Cofactor and Prosthetic Group Metabolism in an organism or community that the file does not name
Subsystem of CL_bin_27_pep (JianfengLiu1/Biohydrogen_GEMs_iMeta), a genome-scale metabolic model of an organism or community that the file does not name. It holds 14 reactions and 7 genes.
The model file names no subsystems; reactions are grouped by the subsystem or pathway that their identifiers have in BiGG, VMH, KEGG or MetaCyc, so a group may be only a fragment of its pathway.

- ATP + GTP => AMP + Guanosine 3'-diphosphate 5'-triphosphate + H+ in the cytosol. ATP:GTP 3'-diphosphotransferase (EC 2.7.6.5), encoded by CL_bin_27_GM000432.
- ATP + H+ + Lipoate => Lipoyl-AMP + Diphosphate in the cytosol. Lipoate-ATP adenylate transferase, encoded by CL_bin_27_GM001399.
- Nicotinate D-ribonucleoside + Phosphate <=> Nicotinate + Alpha-D-Ribose 1-phosphate + H+ in the cytosol. Nucleotide phosphatase, no gene assigned.
- Fe2+ + Staphyloferrin A <=> Iron bound extracellular staphyloferrin A in the extracellular space. Staphyloferrin A Mediated Iron Acquisition, encoded by CL_bin_27_GM001312.
- Fe2+ + Staphyloferrin B <=> Iron bound extracellular staphyloferrin B in the extracellular space. Staphyloferrin B Mediated Iron Acquisition, encoded by CL_bin_27_GM001312.
- 2 Superoxide anion + 2 H+ => Hydrogen peroxide + O2 in the cytosol. Superoxide dismutase, encoded by CL_bin_27_GM001145.
- Hydrogen peroxide + Reduced thioredoxin => 2 H2O + Oxidized thioredoxin in the cytosol. Hydrogen peroxide reductase (thioredoxin) (EC 1.11.1.15, 1.11.1.16), encoded by CL_bin_27_GM001216.
- Beta-Alanine + ATP + (R)-Pantoate => (R)-Pantothenate + AMP + Diphosphate in the cytosol. Pantothenate synthase, no gene assigned.
- ATP + (R)-Pantothenate => D-4'-Phosphopantothenate + ADP in the cytosol. Pantothenate kinase, no gene assigned.
- ATP + L-Cysteine + 1-deoxy-D-xylulose 5-phosphate + L-Tyrosine => 4-Hydroxy-benzyl alcohol + 4-Methyl-5-(2-phosphoethyl)-thiazole + L-Alanine + AMP + CO2 + H2O + Diphosphate in the cytosol. Thiazole phosphate synthesis, no gene assigned.
- ATP + Dephospho-CoA => ADP + CoA in the cytosol. Dephospho-CoA kinase, no gene assigned.
- GcvH N6-(lipoyl)lysine + Glycine + H+ => CO2 + S-Aminomethyldihydrolipoylprotein (gcvH) in the cytosol. Glycine-cleavage complex, encoded by CL_bin_27_GM001155.
- S-Aminomethyldihydrolipoylprotein (gcvH) + 5,6,7,8-Tetrahydrofolate => Dihydrolipolprotein (gcvH) + 5,10-Methylenetetrahydrofolate + Ammonium in the cytosol. Glycine cleavage complex, encoded by CL_bin_27_GM000019 and CL_bin_27_GM001155.
- Dihydrolipolprotein (gcvH) + NAD+ <=> GcvH N6-(lipoyl)lysine + H+ + NADH in the cytosol. Glycine-cleavage complex, encoded by CL_bin_27_GM001155.